Reactions with no subsystem in Escherichia coli str. K-12 substr. MG1655 (part 19 of 33)
Subsystem of iML1515_TGECKO (SchubertP/DeleteriousGenes), a genome-scale metabolic model of Escherichia coli str. K-12 substr. MG1655. It holds 7020 reactions and 1496 genes.

3489. transformed Gibbs energy of reaction for PSD141
   ∆rG' for R_PSD141 <-> ∆rG' forward coupling for R_PSD141  (cytosol)

3490. forward use variable for PG140abcpp
   1000 flux forward coupling for R_PG140abcpp -> 1000 ∆rG' forward coupling for R_PG140abcpp  (cytosol)

3491. transformed Gibbs energy of reaction for PG140abcpp
   ∆rG' for R_PG140abcpp <-> ∆rG' forward coupling for R_PG140abcpp  (cytosol)

3492. forward use variable for PG141abcpp
   1000 flux forward coupling for R_PG141abcpp -> 1000 ∆rG' forward coupling for R_PG141abcpp  (cytosol)

3493. transformed Gibbs energy of reaction for PG141abcpp
   ∆rG' for R_PG141abcpp <-> ∆rG' forward coupling for R_PG141abcpp  (cytosol)

3494. reverse use variable for ACONTa
   1000 flux reverse coupling for R_ACONTa -> 1000 ∆rG' reverse coupling for R_ACONTa + simultaneous use for R_ACONTa  (cytosol)

3495. transformed Gibbs energy of reaction for ACONTa
   ∆rG' for R_ACONTa + ∆rG' reverse coupling for R_ACONTa <-> ∆rG' forward coupling for R_ACONTa  (cytosol)

3496. forward use variable for ACONTa
   1000 flux forward coupling for R_ACONTa -> 1000 ∆rG' forward coupling for R_ACONTa + simultaneous use for R_ACONTa  (cytosol)

3497. forward use variable for MLDCP2App
   1000 flux forward coupling for R_MLDCP2App -> 1000 ∆rG' forward coupling for R_MLDCP2App  (cytosol)

3498. transformed Gibbs energy of reaction for MLDCP2App
   ∆rG' for R_MLDCP2App <-> ∆rG' forward coupling for R_MLDCP2App  (cytosol)

3499. forward use variable for 12DGR140tipp
   1000 flux forward coupling for R_12DGR140tipp -> 1000 ∆rG' forward coupling for R_12DGR140tipp  (cytosol)

3500. transformed Gibbs energy of reaction for 12DGR140tipp
   ∆rG' for R_12DGR140tipp <-> ∆rG' forward coupling for R_12DGR140tipp  (cytosol)

3501. forward use variable for PG180abcpp
   1000 flux forward coupling for R_PG180abcpp -> 1000 ∆rG' forward coupling for R_PG180abcpp  (cytosol)

3502. transformed Gibbs energy of reaction for PG180abcpp
   ∆rG' for R_PG180abcpp <-> ∆rG' forward coupling for R_PG180abcpp  (cytosol)

3503. forward use variable for 12DGR160tipp
   1000 flux forward coupling for R_12DGR160tipp -> 1000 ∆rG' forward coupling for R_12DGR160tipp  (cytosol)

3504. transformed Gibbs energy of reaction for 12DGR160tipp
   ∆rG' for R_12DGR160tipp <-> ∆rG' forward coupling for R_12DGR160tipp  (cytosol)

3505. forward use variable for PG181abcpp
   1000 flux forward coupling for R_PG181abcpp -> 1000 ∆rG' forward coupling for R_PG181abcpp  (cytosol)

3506. transformed Gibbs energy of reaction for PG181abcpp
   ∆rG' for R_PG181abcpp <-> ∆rG' forward coupling for R_PG181abcpp  (cytosol)

3507. forward use variable for AM4PA
   1000 flux forward coupling for R_AM4PA -> 1000 ∆rG' forward coupling for R_AM4PA  (cytosol)

3508. transformed Gibbs energy of reaction for AM4PA
   ∆rG' for R_AM4PA <-> ∆rG' forward coupling for R_AM4PA  (cytosol)

3509. forward use variable for PGP141abcpp
   1000 flux forward coupling for R_PGP141abcpp -> 1000 ∆rG' forward coupling for R_PGP141abcpp  (cytosol)

3510. transformed Gibbs energy of reaction for PGP141abcpp
   ∆rG' for R_PGP141abcpp <-> ∆rG' forward coupling for R_PGP141abcpp  (cytosol)

3511. forward use variable for PGP160abcpp
   1000 flux forward coupling for R_PGP160abcpp -> 1000 ∆rG' forward coupling for R_PGP160abcpp  (cytosol)

3512. transformed Gibbs energy of reaction for PGP160abcpp
   ∆rG' for R_PGP160abcpp <-> ∆rG' forward coupling for R_PGP160abcpp  (cytosol)

3513. forward use variable for 12DGR180tipp
   1000 flux forward coupling for R_12DGR180tipp -> 1000 ∆rG' forward coupling for R_12DGR180tipp  (cytosol)

3514. transformed Gibbs energy of reaction for 12DGR180tipp
   ∆rG' for R_12DGR180tipp <-> ∆rG' forward coupling for R_12DGR180tipp  (cytosol)

3515. forward use variable for PGPP120pp
   1000 flux forward coupling for R_PGPP120pp -> 1000 ∆rG' forward coupling for R_PGPP120pp  (cytosol)

3516. transformed Gibbs energy of reaction for PGPP120pp
   ∆rG' for R_PGPP120pp <-> ∆rG' forward coupling for R_PGPP120pp  (cytosol)

3517. forward use variable for PGPP181pp
   1000 flux forward coupling for R_PGPP181pp -> 1000 ∆rG' forward coupling for R_PGPP181pp  (cytosol)

3518. transformed Gibbs energy of reaction for PGPP181pp
   ∆rG' for R_PGPP181pp <-> ∆rG' forward coupling for R_PGPP181pp  (cytosol)

3519. forward use variable for CLPNH120pp
   1000 flux forward coupling for R_CLPNH120pp -> 1000 ∆rG' forward coupling for R_CLPNH120pp  (cytosol)

3520. transformed Gibbs energy of reaction for CLPNH120pp
   ∆rG' for R_CLPNH120pp <-> ∆rG' forward coupling for R_CLPNH120pp  (cytosol)

3521. forward use variable for PGP180abcpp
   1000 flux forward coupling for R_PGP180abcpp -> 1000 ∆rG' forward coupling for R_PGP180abcpp  (cytosol)

3522. transformed Gibbs energy of reaction for PGP180abcpp
   ∆rG' for R_PGP180abcpp <-> ∆rG' forward coupling for R_PGP180abcpp  (cytosol)

3523. forward use variable for PAPA181pp
   1000 flux forward coupling for R_PAPA181pp -> 1000 ∆rG' forward coupling for R_PAPA181pp  (cytosol)

3524. transformed Gibbs energy of reaction for PAPA181pp
   ∆rG' for R_PAPA181pp <-> ∆rG' forward coupling for R_PAPA181pp  (cytosol)

3525. forward use variable for PA140abcpp
   1000 flux forward coupling for R_PA140abcpp -> 1000 ∆rG' forward coupling for R_PA140abcpp  (cytosol)

3526. transformed Gibbs energy of reaction for PA140abcpp
   ∆rG' for R_PA140abcpp <-> ∆rG' forward coupling for R_PA140abcpp  (cytosol)

3527. forward use variable for CLPNH140pp
   1000 flux forward coupling for R_CLPNH140pp -> 1000 ∆rG' forward coupling for R_CLPNH140pp  (cytosol)

3528. transformed Gibbs energy of reaction for CLPNH140pp
   ∆rG' for R_CLPNH140pp <-> ∆rG' forward coupling for R_CLPNH140pp  (cytosol)

3529. forward use variable for PGSA181
   1000 flux forward coupling for R_PGSA181 -> 1000 ∆rG' forward coupling for R_PGSA181  (cytosol)

3530. transformed Gibbs energy of reaction for PGSA181
   ∆rG' for R_PGSA181 <-> ∆rG' forward coupling for R_PGSA181  (cytosol)

3531. forward use variable for PGPP140
   1000 flux forward coupling for R_PGPP140 -> 1000 ∆rG' forward coupling for R_PGPP140  (cytosol)

3532. transformed Gibbs energy of reaction for PGPP140
   ∆rG' for R_PGPP140 <-> ∆rG' forward coupling for R_PGPP140  (cytosol)

3533. forward use variable for PGPP141
   1000 flux forward coupling for R_PGPP141 -> 1000 ∆rG' forward coupling for R_PGPP141  (cytosol)

3534. transformed Gibbs energy of reaction for PGPP141
   ∆rG' for R_PGPP141 <-> ∆rG' forward coupling for R_PGPP141  (cytosol)

3535. forward use variable for MDDCP5pp
   1000 flux forward coupling for R_MDDCP5pp -> 1000 ∆rG' forward coupling for R_MDDCP5pp  (cytosol)

3536. transformed Gibbs energy of reaction for MDDCP5pp
   ∆rG' for R_MDDCP5pp <-> ∆rG' forward coupling for R_MDDCP5pp  (cytosol)

3537. forward use variable for MLTGY3pp
   1000 flux forward coupling for R_MLTGY3pp -> 1000 ∆rG' forward coupling for R_MLTGY3pp  (cytosol)

3538. transformed Gibbs energy of reaction for MLTGY3pp
   ∆rG' for R_MLTGY3pp <-> ∆rG' forward coupling for R_MLTGY3pp  (cytosol)

3539. forward use variable for 12DGR120tipp
   1000 flux forward coupling for R_12DGR120tipp -> 1000 ∆rG' forward coupling for R_12DGR120tipp  (cytosol)

3540. transformed Gibbs energy of reaction for 12DGR120tipp
   ∆rG' for R_12DGR120tipp <-> ∆rG' forward coupling for R_12DGR120tipp  (cytosol)

3541. forward use variable for MDDCP4pp
   1000 flux forward coupling for R_MDDCP4pp -> 1000 ∆rG' forward coupling for R_MDDCP4pp  (cytosol)

3542. transformed Gibbs energy of reaction for MDDCP4pp
   ∆rG' for R_MDDCP4pp <-> ∆rG' forward coupling for R_MDDCP4pp  (cytosol)

3543. reverse use variable for CLPNS140pp
   1000 flux reverse coupling for R_CLPNS140pp -> 1000 ∆rG' reverse coupling for R_CLPNS140pp + simultaneous use for R_CLPNS140pp  (cytosol)

3544. transformed Gibbs energy of reaction for CLPNS140pp
   ∆rG' for R_CLPNS140pp + ∆rG' reverse coupling for R_CLPNS140pp <-> ∆rG' forward coupling for R_CLPNS140pp  (cytosol)

3545. forward use variable for CLPNS140pp
   1000 flux forward coupling for R_CLPNS140pp -> 1000 ∆rG' forward coupling for R_CLPNS140pp + simultaneous use for R_CLPNS140pp  (cytosol)

3546. reverse use variable for CLPNS141pp
   1000 flux reverse coupling for R_CLPNS141pp -> 1000 ∆rG' reverse coupling for R_CLPNS141pp + simultaneous use for R_CLPNS141pp  (cytosol)

3547. transformed Gibbs energy of reaction for CLPNS141pp
   ∆rG' for R_CLPNS141pp + ∆rG' reverse coupling for R_CLPNS141pp <-> ∆rG' forward coupling for R_CLPNS141pp  (cytosol)

3548. forward use variable for CLPNS141pp
   1000 flux forward coupling for R_CLPNS141pp -> 1000 ∆rG' forward coupling for R_CLPNS141pp + simultaneous use for R_CLPNS141pp  (cytosol)

3549. forward use variable for PLIPA1G160pp
   1000 flux forward coupling for R_PLIPA1G160pp -> 1000 ∆rG' forward coupling for R_PLIPA1G160pp  (cytosol)

3550. transformed Gibbs energy of reaction for PLIPA1G160pp
   ∆rG' for R_PLIPA1G160pp <-> ∆rG' forward coupling for R_PLIPA1G160pp  (cytosol)

3551. forward use variable for PG120abcpp
   1000 flux forward coupling for R_PG120abcpp -> 1000 ∆rG' forward coupling for R_PG120abcpp  (cytosol)

3552. transformed Gibbs energy of reaction for PG120abcpp
   ∆rG' for R_PG120abcpp <-> ∆rG' forward coupling for R_PG120abcpp  (cytosol)

3553. forward use variable for PE140abcpp
   1000 flux forward coupling for R_PE140abcpp -> 1000 ∆rG' forward coupling for R_PE140abcpp  (cytosol)

3554. transformed Gibbs energy of reaction for PE140abcpp
   ∆rG' for R_PE140abcpp <-> ∆rG' forward coupling for R_PE140abcpp  (cytosol)

3555. forward use variable for CFAS160E
   1000 flux forward coupling for R_CFAS160E -> 1000 ∆rG' forward coupling for R_CFAS160E  (cytosol)

3556. transformed Gibbs energy of reaction for CFAS160E
   ∆rG' for R_CFAS160E <-> ∆rG' forward coupling for R_CFAS160E  (cytosol)

3557. forward use variable for PLIPA1G141pp
   1000 flux forward coupling for R_PLIPA1G141pp -> 1000 ∆rG' forward coupling for R_PLIPA1G141pp  (cytosol)

3558. transformed Gibbs energy of reaction for PLIPA1G141pp
   ∆rG' for R_PLIPA1G141pp <-> ∆rG' forward coupling for R_PLIPA1G141pp  (cytosol)

3559. forward use variable for LPLIPAL2E160
   1000 flux forward coupling for R_LPLIPAL2E160 -> 1000 ∆rG' forward coupling for R_LPLIPAL2E160  (cytosol)

3560. transformed Gibbs energy of reaction for LPLIPAL2E160
   ∆rG' for R_LPLIPAL2E160 <-> ∆rG' forward coupling for R_LPLIPAL2E160  (cytosol)

3561. forward use variable for LPLIPAL2G140
   1000 flux forward coupling for R_LPLIPAL2G140 -> 1000 ∆rG' forward coupling for R_LPLIPAL2G140  (cytosol)

3562. transformed Gibbs energy of reaction for LPLIPAL2G140
   ∆rG' for R_LPLIPAL2G140 <-> ∆rG' forward coupling for R_LPLIPAL2G140  (cytosol)

3563. forward use variable for LPLIPAL2G160
   1000 flux forward coupling for R_LPLIPAL2G160 -> 1000 ∆rG' forward coupling for R_LPLIPAL2G160  (cytosol)

3564. transformed Gibbs energy of reaction for LPLIPAL2G160
   ∆rG' for R_LPLIPAL2G160 <-> ∆rG' forward coupling for R_LPLIPAL2G160  (cytosol)

3565. forward use variable for CFAS180E
   1000 flux forward coupling for R_CFAS180E -> 1000 ∆rG' forward coupling for R_CFAS180E  (cytosol)

3566. transformed Gibbs energy of reaction for CFAS180E
   ∆rG' for R_CFAS180E <-> ∆rG' forward coupling for R_CFAS180E  (cytosol)

3567. forward use variable for CFAS180G
   1000 flux forward coupling for R_CFAS180G -> 1000 ∆rG' forward coupling for R_CFAS180G  (cytosol)

3568. transformed Gibbs energy of reaction for CFAS180G
   ∆rG' for R_CFAS180G <-> ∆rG' forward coupling for R_CFAS180G  (cytosol)

3569. forward use variable for PAPA160
   1000 flux forward coupling for R_PAPA160 -> 1000 ∆rG' forward coupling for R_PAPA160  (cytosol)

3570. transformed Gibbs energy of reaction for PAPA160
   ∆rG' for R_PAPA160 <-> ∆rG' forward coupling for R_PAPA160  (cytosol)

3571. forward use variable for 2AGPE140tipp
   1000 flux forward coupling for R_2AGPE140tipp -> 1000 ∆rG' forward coupling for R_2AGPE140tipp  (cytosol)

3572. transformed Gibbs energy of reaction for 2AGPE140tipp
   ∆rG' for R_2AGPE140tipp <-> ∆rG' forward coupling for R_2AGPE140tipp  (cytosol)

3573. forward use variable for 2AGPE160tipp
   1000 flux forward coupling for R_2AGPE160tipp -> 1000 ∆rG' forward coupling for R_2AGPE160tipp  (cytosol)

3574. transformed Gibbs energy of reaction for 2AGPE160tipp
   ∆rG' for R_2AGPE160tipp <-> ∆rG' forward coupling for R_2AGPE160tipp  (cytosol)

3575. forward use variable for 2AGPE180tipp
   1000 flux forward coupling for R_2AGPE180tipp -> 1000 ∆rG' forward coupling for R_2AGPE180tipp  (cytosol)

3576. transformed Gibbs energy of reaction for 2AGPE180tipp
   ∆rG' for R_2AGPE180tipp <-> ∆rG' forward coupling for R_2AGPE180tipp  (cytosol)

3577. forward use variable for PAPA180
   1000 flux forward coupling for R_PAPA180 -> 1000 ∆rG' forward coupling for R_PAPA180  (cytosol)

3578. transformed Gibbs energy of reaction for PAPA180
   ∆rG' for R_PAPA180 <-> ∆rG' forward coupling for R_PAPA180  (cytosol)

3579. forward use variable for PAPA181
   1000 flux forward coupling for R_PAPA181 -> 1000 ∆rG' forward coupling for R_PAPA181  (cytosol)

3580. transformed Gibbs energy of reaction for PAPA181
   ∆rG' for R_PAPA181 <-> ∆rG' forward coupling for R_PAPA181  (cytosol)

3581. forward use variable for 2AGPE141tipp
   1000 flux forward coupling for R_2AGPE141tipp -> 1000 ∆rG' forward coupling for R_2AGPE141tipp  (cytosol)

3582. transformed Gibbs energy of reaction for 2AGPE141tipp
   ∆rG' for R_2AGPE141tipp <-> ∆rG' forward coupling for R_2AGPE141tipp  (cytosol)

3583. forward use variable for 2AGPE161tipp
   1000 flux forward coupling for R_2AGPE161tipp -> 1000 ∆rG' forward coupling for R_2AGPE161tipp  (cytosol)

3584. transformed Gibbs energy of reaction for 2AGPE161tipp
   ∆rG' for R_2AGPE161tipp <-> ∆rG' forward coupling for R_2AGPE161tipp  (cytosol)

3585. forward use variable for 2AGPA161tipp
   1000 flux forward coupling for R_2AGPA161tipp -> 1000 ∆rG' forward coupling for R_2AGPA161tipp  (cytosol)

3586. transformed Gibbs energy of reaction for 2AGPA161tipp
   ∆rG' for R_2AGPA161tipp <-> ∆rG' forward coupling for R_2AGPA161tipp  (cytosol)

3587. forward use variable for 2AGPA181tipp
   1000 flux forward coupling for R_2AGPA181tipp -> 1000 ∆rG' forward coupling for R_2AGPA181tipp  (cytosol)

3588. transformed Gibbs energy of reaction for 2AGPA181tipp
   ∆rG' for R_2AGPA181tipp <-> ∆rG' forward coupling for R_2AGPA181tipp  (cytosol)

3589. forward use variable for 2AGPG120tipp
   1000 flux forward coupling for R_2AGPG120tipp -> 1000 ∆rG' forward coupling for R_2AGPG120tipp  (cytosol)

3590. transformed Gibbs energy of reaction for 2AGPG120tipp
   ∆rG' for R_2AGPG120tipp <-> ∆rG' forward coupling for R_2AGPG120tipp  (cytosol)

3591. forward use variable for LPLIPAL2G120
   1000 flux forward coupling for R_LPLIPAL2G120 -> 1000 ∆rG' forward coupling for R_LPLIPAL2G120  (cytosol)

3592. transformed Gibbs energy of reaction for LPLIPAL2G120
   ∆rG' for R_LPLIPAL2G120 <-> ∆rG' forward coupling for R_LPLIPAL2G120  (cytosol)

3593. forward use variable for PA141abcpp
   1000 flux forward coupling for R_PA141abcpp -> 1000 ∆rG' forward coupling for R_PA141abcpp  (cytosol)

3594. transformed Gibbs energy of reaction for PA141abcpp
   ∆rG' for R_PA141abcpp <-> ∆rG' forward coupling for R_PA141abcpp  (cytosol)

3595. forward use variable for PETNT161pp
   1000 flux forward coupling for R_PETNT161pp -> 1000 ∆rG' forward coupling for R_PETNT161pp  (cytosol)

3596. transformed Gibbs energy of reaction for PETNT161pp
   ∆rG' for R_PETNT161pp <-> ∆rG' forward coupling for R_PETNT161pp  (cytosol)

3597. forward use variable for PSSA160
   1000 flux forward coupling for R_PSSA160 -> 1000 ∆rG' forward coupling for R_PSSA160  (cytosol)

3598. transformed Gibbs energy of reaction for PSSA160
   ∆rG' for R_PSSA160 <-> ∆rG' forward coupling for R_PSSA160  (cytosol)

3599. forward use variable for PSSA181
   1000 flux forward coupling for R_PSSA181 -> 1000 ∆rG' forward coupling for R_PSSA181  (cytosol)

3600. transformed Gibbs energy of reaction for PSSA181
   ∆rG' for R_PSSA181 <-> ∆rG' forward coupling for R_PSSA181  (cytosol)

3601. forward use variable for DAGK140
   1000 flux forward coupling for R_DAGK140 -> 1000 ∆rG' forward coupling for R_DAGK140  (cytosol)

3602. transformed Gibbs energy of reaction for DAGK140
   ∆rG' for R_DAGK140 <-> ∆rG' forward coupling for R_DAGK140  (cytosol)

3603. forward use variable for DAGK160
   1000 flux forward coupling for R_DAGK160 -> 1000 ∆rG' forward coupling for R_DAGK160  (cytosol)

3604. transformed Gibbs energy of reaction for DAGK160
   ∆rG' for R_DAGK160 <-> ∆rG' forward coupling for R_DAGK160  (cytosol)

3605. forward use variable for DAGK141
   1000 flux forward coupling for R_DAGK141 -> 1000 ∆rG' forward coupling for R_DAGK141  (cytosol)

3606. transformed Gibbs energy of reaction for DAGK141
   ∆rG' for R_DAGK141 <-> ∆rG' forward coupling for R_DAGK141  (cytosol)

3607. forward use variable for DAGK161
   1000 flux forward coupling for R_DAGK161 -> 1000 ∆rG' forward coupling for R_DAGK161  (cytosol)

3608. transformed Gibbs energy of reaction for DAGK161
   ∆rG' for R_DAGK161 <-> ∆rG' forward coupling for R_DAGK161  (cytosol)

3609. forward use variable for PA161abcpp
   1000 flux forward coupling for R_PA161abcpp -> 1000 ∆rG' forward coupling for R_PA161abcpp  (cytosol)

3610. transformed Gibbs energy of reaction for PA161abcpp
   ∆rG' for R_PA161abcpp <-> ∆rG' forward coupling for R_PA161abcpp  (cytosol)

3611. forward use variable for PA180abcpp
   1000 flux forward coupling for R_PA180abcpp -> 1000 ∆rG' forward coupling for R_PA180abcpp  (cytosol)

3612. transformed Gibbs energy of reaction for PA180abcpp
   ∆rG' for R_PA180abcpp <-> ∆rG' forward coupling for R_PA180abcpp  (cytosol)

3613. forward use variable for PGPP161pp
   1000 flux forward coupling for R_PGPP161pp -> 1000 ∆rG' forward coupling for R_PGPP161pp  (cytosol)

3614. transformed Gibbs energy of reaction for PGPP161pp
   ∆rG' for R_PGPP161pp <-> ∆rG' forward coupling for R_PGPP161pp  (cytosol)

3615. forward use variable for PE120abcpp
   1000 flux forward coupling for R_PE120abcpp -> 1000 ∆rG' forward coupling for R_PE120abcpp  (cytosol)

3616. transformed Gibbs energy of reaction for PE120abcpp
   ∆rG' for R_PE120abcpp <-> ∆rG' forward coupling for R_PE120abcpp  (cytosol)

3617. forward use variable for MDDEP3pp
   1000 flux forward coupling for R_MDDEP3pp -> 1000 ∆rG' forward coupling for R_MDDEP3pp  (cytosol)

3618. transformed Gibbs energy of reaction for MDDEP3pp
   ∆rG' for R_MDDEP3pp <-> ∆rG' forward coupling for R_MDDEP3pp  (cytosol)

3619. forward use variable for MDDEP4pp
   1000 flux forward coupling for R_MDDEP4pp -> 1000 ∆rG' forward coupling for R_MDDEP4pp  (cytosol)

3620. transformed Gibbs energy of reaction for MDDEP4pp
   ∆rG' for R_MDDEP4pp <-> ∆rG' forward coupling for R_MDDEP4pp  (cytosol)

3621. forward use variable for PE180abcpp
   1000 flux forward coupling for R_PE180abcpp -> 1000 ∆rG' forward coupling for R_PE180abcpp  (cytosol)

3622. transformed Gibbs energy of reaction for PE180abcpp
   ∆rG' for R_PE180abcpp <-> ∆rG' forward coupling for R_PE180abcpp  (cytosol)

3623. forward use variable for PAPA140
   1000 flux forward coupling for R_PAPA140 -> 1000 ∆rG' forward coupling for R_PAPA140  (cytosol)

3624. transformed Gibbs energy of reaction for PAPA140
   ∆rG' for R_PAPA140 <-> ∆rG' forward coupling for R_PAPA140  (cytosol)

3625. forward use variable for MLTGY1pp
   1000 flux forward coupling for R_MLTGY1pp -> 1000 ∆rG' forward coupling for R_MLTGY1pp  (cytosol)

3626. transformed Gibbs energy of reaction for MLTGY1pp
   ∆rG' for R_MLTGY1pp <-> ∆rG' forward coupling for R_MLTGY1pp  (cytosol)

3627. reverse use variable for CGLYtex
   1000 flux reverse coupling for R_CGLYtex -> 1000 ∆rG' reverse coupling for R_CGLYtex + simultaneous use for R_CGLYtex  (cytosol)

3628. transformed Gibbs energy of reaction for CGLYtex
   ∆rG' for R_CGLYtex + ∆rG' reverse coupling for R_CGLYtex <-> ∆rG' forward coupling for R_CGLYtex  (cytosol)

3629. forward use variable for CGLYtex
   1000 flux forward coupling for R_CGLYtex -> 1000 ∆rG' forward coupling for R_CGLYtex + simultaneous use for R_CGLYtex  (cytosol)

3630. forward use variable for PLIPA1E141pp
   1000 flux forward coupling for R_PLIPA1E141pp -> 1000 ∆rG' forward coupling for R_PLIPA1E141pp  (cytosol)

3631. transformed Gibbs energy of reaction for PLIPA1E141pp
   ∆rG' for R_PLIPA1E141pp <-> ∆rG' forward coupling for R_PLIPA1E141pp  (cytosol)

3632. forward use variable for PAPA141
   1000 flux forward coupling for R_PAPA141 -> 1000 ∆rG' forward coupling for R_PAPA141  (cytosol)

3633. transformed Gibbs energy of reaction for PAPA141
   ∆rG' for R_PAPA141 <-> ∆rG' forward coupling for R_PAPA141  (cytosol)

3634. forward use variable for PAPA161
   1000 flux forward coupling for R_PAPA161 -> 1000 ∆rG' forward coupling for R_PAPA161  (cytosol)

3635. transformed Gibbs energy of reaction for PAPA161
   ∆rG' for R_PAPA161 <-> ∆rG' forward coupling for R_PAPA161  (cytosol)

3636. reverse use variable for GTHOXtex
   1000 flux reverse coupling for R_GTHOXtex -> 1000 ∆rG' reverse coupling for R_GTHOXtex + simultaneous use for R_GTHOXtex  (cytosol)

3637. transformed Gibbs energy of reaction for GTHOXtex
   ∆rG' for R_GTHOXtex + ∆rG' reverse coupling for R_GTHOXtex <-> ∆rG' forward coupling for R_GTHOXtex  (cytosol)

3638. forward use variable for GTHOXtex
   1000 flux forward coupling for R_GTHOXtex -> 1000 ∆rG' forward coupling for R_GTHOXtex + simultaneous use for R_GTHOXtex  (cytosol)

3639. forward use variable for CGLYabcpp
   1000 flux forward coupling for R_CGLYabcpp -> 1000 ∆rG' forward coupling for R_CGLYabcpp  (cytosol)

3640. transformed Gibbs energy of reaction for CGLYabcpp
   ∆rG' for R_CGLYabcpp <-> ∆rG' forward coupling for R_CGLYabcpp  (cytosol)

3641. forward use variable for PLIPA2A120pp
   1000 flux forward coupling for R_PLIPA2A120pp -> 1000 ∆rG' forward coupling for R_PLIPA2A120pp  (cytosol)

3642. transformed Gibbs energy of reaction for PLIPA2A120pp
   ∆rG' for R_PLIPA2A120pp <-> ∆rG' forward coupling for R_PLIPA2A120pp  (cytosol)

3643. forward use variable for PLIPA2A160pp
   1000 flux forward coupling for R_PLIPA2A160pp -> 1000 ∆rG' forward coupling for R_PLIPA2A160pp  (cytosol)

3644. transformed Gibbs energy of reaction for PLIPA2A160pp
   ∆rG' for R_PLIPA2A160pp <-> ∆rG' forward coupling for R_PLIPA2A160pp  (cytosol)

3645. forward use variable for CLPNH180pp
   1000 flux forward coupling for R_CLPNH180pp -> 1000 ∆rG' forward coupling for R_CLPNH180pp  (cytosol)

3646. transformed Gibbs energy of reaction for CLPNH180pp
   ∆rG' for R_CLPNH180pp <-> ∆rG' forward coupling for R_CLPNH180pp  (cytosol)

3647. forward use variable for MLDCP3App
   1000 flux forward coupling for R_MLDCP3App -> 1000 ∆rG' forward coupling for R_MLDCP3App  (cytosol)

3648. transformed Gibbs energy of reaction for MLDCP3App
   ∆rG' for R_MLDCP3App <-> ∆rG' forward coupling for R_MLDCP3App  (cytosol)

3649. forward use variable for MLDCP1Bpp
   1000 flux forward coupling for R_MLDCP1Bpp -> 1000 ∆rG' forward coupling for R_MLDCP1Bpp  (cytosol)

3650. transformed Gibbs energy of reaction for MLDCP1Bpp
   ∆rG' for R_MLDCP1Bpp <-> ∆rG' forward coupling for R_MLDCP1Bpp  (cytosol)

3651. forward use variable for 2AGPE181tipp
   1000 flux forward coupling for R_2AGPE181tipp -> 1000 ∆rG' forward coupling for R_2AGPE181tipp  (cytosol)

3652. transformed Gibbs energy of reaction for 2AGPE181tipp
   ∆rG' for R_2AGPE181tipp <-> ∆rG' forward coupling for R_2AGPE181tipp  (cytosol)

3653. forward use variable for 2AGPA140tipp
   1000 flux forward coupling for R_2AGPA140tipp -> 1000 ∆rG' forward coupling for R_2AGPA140tipp  (cytosol)

3654. transformed Gibbs energy of reaction for 2AGPA140tipp
   ∆rG' for R_2AGPA140tipp <-> ∆rG' forward coupling for R_2AGPA140tipp  (cytosol)

3655. forward use variable for LPLIPAL2E120
   1000 flux forward coupling for R_LPLIPAL2E120 -> 1000 ∆rG' forward coupling for R_LPLIPAL2E120  (cytosol)

3656. transformed Gibbs energy of reaction for LPLIPAL2E120
   ∆rG' for R_LPLIPAL2E120 <-> ∆rG' forward coupling for R_LPLIPAL2E120  (cytosol)

3657. forward use variable for 2AGPA160tipp
   1000 flux forward coupling for R_2AGPA160tipp -> 1000 ∆rG' forward coupling for R_2AGPA160tipp  (cytosol)

3658. transformed Gibbs energy of reaction for 2AGPA160tipp
   ∆rG' for R_2AGPA160tipp <-> ∆rG' forward coupling for R_2AGPA160tipp  (cytosol)

3659. reverse use variable for ATHRDHr
   1000 flux reverse coupling for R_ATHRDHr -> 1000 ∆rG' reverse coupling for R_ATHRDHr + simultaneous use for R_ATHRDHr  (cytosol)

3660. transformed Gibbs energy of reaction for ATHRDHr
   ∆rG' for R_ATHRDHr + ∆rG' reverse coupling for R_ATHRDHr <-> ∆rG' forward coupling for R_ATHRDHr  (cytosol)

3661. forward use variable for ATHRDHr
   1000 flux forward coupling for R_ATHRDHr -> 1000 ∆rG' forward coupling for R_ATHRDHr + simultaneous use for R_ATHRDHr  (cytosol)

3662. forward use variable for 2AGPA180tipp
   1000 flux forward coupling for R_2AGPA180tipp -> 1000 ∆rG' forward coupling for R_2AGPA180tipp  (cytosol)

3663. transformed Gibbs energy of reaction for 2AGPA180tipp
   ∆rG' for R_2AGPA180tipp <-> ∆rG' forward coupling for R_2AGPA180tipp  (cytosol)

3664. forward use variable for 2AGPA141tipp
   1000 flux forward coupling for R_2AGPA141tipp -> 1000 ∆rG' forward coupling for R_2AGPA141tipp  (cytosol)

3665. transformed Gibbs energy of reaction for 2AGPA141tipp
   ∆rG' for R_2AGPA141tipp <-> ∆rG' forward coupling for R_2AGPA141tipp  (cytosol)

3666. reverse use variable for LSERDHr
   1000 flux reverse coupling for R_LSERDHr -> 1000 ∆rG' reverse coupling for R_LSERDHr + simultaneous use for R_LSERDHr  (cytosol)

3667. transformed Gibbs energy of reaction for LSERDHr
   ∆rG' for R_LSERDHr + ∆rG' reverse coupling for R_LSERDHr <-> ∆rG' forward coupling for R_LSERDHr  (cytosol)

3668. forward use variable for LSERDHr
   1000 flux forward coupling for R_LSERDHr -> 1000 ∆rG' forward coupling for R_LSERDHr + simultaneous use for R_LSERDHr  (cytosol)

3669. reverse use variable for DSERDHr
   1000 flux reverse coupling for R_DSERDHr -> 1000 ∆rG' reverse coupling for R_DSERDHr + simultaneous use for R_DSERDHr  (cytosol)

3670. transformed Gibbs energy of reaction for DSERDHr
   ∆rG' for R_DSERDHr + ∆rG' reverse coupling for R_DSERDHr <-> ∆rG' forward coupling for R_DSERDHr  (cytosol)

3671. forward use variable for DSERDHr
   1000 flux forward coupling for R_DSERDHr -> 1000 ∆rG' forward coupling for R_DSERDHr + simultaneous use for R_DSERDHr  (cytosol)

3672. forward use variable for PSD120
   1000 flux forward coupling for R_PSD120 -> 1000 ∆rG' forward coupling for R_PSD120  (cytosol)

3673. transformed Gibbs energy of reaction for PSD120
   ∆rG' for R_PSD120 <-> ∆rG' forward coupling for R_PSD120  (cytosol)

3674. forward use variable for PAPA120
   1000 flux forward coupling for R_PAPA120 -> 1000 ∆rG' forward coupling for R_PAPA120  (cytosol)

3675. transformed Gibbs energy of reaction for PAPA120
   ∆rG' for R_PAPA120 <-> ∆rG' forward coupling for R_PAPA120  (cytosol)

3676. forward use variable for MDDEP1pp
   1000 flux forward coupling for R_MDDEP1pp -> 1000 ∆rG' forward coupling for R_MDDEP1pp  (cytosol)

3677. transformed Gibbs energy of reaction for MDDEP1pp
   ∆rG' for R_MDDEP1pp <-> ∆rG' forward coupling for R_MDDEP1pp  (cytosol)

3678. forward use variable for MDDEP2pp
   1000 flux forward coupling for R_MDDEP2pp -> 1000 ∆rG' forward coupling for R_MDDEP2pp  (cytosol)

3679. transformed Gibbs energy of reaction for MDDEP2pp
   ∆rG' for R_MDDEP2pp <-> ∆rG' forward coupling for R_MDDEP2pp  (cytosol)

3680. forward use variable for DASYN120
   1000 flux forward coupling for R_DASYN120 -> 1000 ∆rG' forward coupling for R_DASYN120  (cytosol)

3681. transformed Gibbs energy of reaction for DASYN120
   ∆rG' for R_DASYN120 <-> ∆rG' forward coupling for R_DASYN120  (cytosol)

3682. forward use variable for MLDEP1pp
   1000 flux forward coupling for R_MLDEP1pp -> 1000 ∆rG' forward coupling for R_MLDEP1pp  (cytosol)

3683. transformed Gibbs energy of reaction for MLDEP1pp
   ∆rG' for R_MLDEP1pp <-> ∆rG' forward coupling for R_MLDEP1pp  (cytosol)

3684. forward use variable for PSD181
   1000 flux forward coupling for R_PSD181 -> 1000 ∆rG' forward coupling for R_PSD181  (cytosol)

3685. transformed Gibbs energy of reaction for PSD181
   ∆rG' for R_PSD181 <-> ∆rG' forward coupling for R_PSD181  (cytosol)

3686. forward use variable for DAGK180
   1000 flux forward coupling for R_DAGK180 -> 1000 ∆rG' forward coupling for R_DAGK180  (cytosol)

3687. transformed Gibbs energy of reaction for DAGK180
   ∆rG' for R_DAGK180 <-> ∆rG' forward coupling for R_DAGK180  (cytosol)

3688. forward use variable for DAGK181
   1000 flux forward coupling for R_DAGK181 -> 1000 ∆rG' forward coupling for R_DAGK181  (cytosol)

3689. transformed Gibbs energy of reaction for DAGK181
   ∆rG' for R_DAGK181 <-> ∆rG' forward coupling for R_DAGK181  (cytosol)

3690. forward use variable for MLDEP2pp
   1000 flux forward coupling for R_MLDEP2pp -> 1000 ∆rG' forward coupling for R_MLDEP2pp  (cytosol)

3691. transformed Gibbs energy of reaction for MLDEP2pp
   ∆rG' for R_MLDEP2pp <-> ∆rG' forward coupling for R_MLDEP2pp  (cytosol)

3692. forward use variable for MLTGY2pp
   1000 flux forward coupling for R_MLTGY2pp -> 1000 ∆rG' forward coupling for R_MLTGY2pp  (cytosol)

3693. transformed Gibbs energy of reaction for MLTGY2pp
   ∆rG' for R_MLTGY2pp <-> ∆rG' forward coupling for R_MLTGY2pp  (cytosol)

3694. forward use variable for PLIPA2E120pp
   1000 flux forward coupling for R_PLIPA2E120pp -> 1000 ∆rG' forward coupling for R_PLIPA2E120pp  (cytosol)

3695. transformed Gibbs energy of reaction for PLIPA2E120pp
   ∆rG' for R_PLIPA2E120pp <-> ∆rG' forward coupling for R_PLIPA2E120pp  (cytosol)

3696. forward use variable for PLIPA2G141pp
   1000 flux forward coupling for R_PLIPA2G141pp -> 1000 ∆rG' forward coupling for R_PLIPA2G141pp  (cytosol)

3697. transformed Gibbs energy of reaction for PLIPA2G141pp
   ∆rG' for R_PLIPA2G141pp <-> ∆rG' forward coupling for R_PLIPA2G141pp  (cytosol)

3698. forward use variable for MLTGY4pp
   1000 flux forward coupling for R_MLTGY4pp -> 1000 ∆rG' forward coupling for R_MLTGY4pp  (cytosol)

3699. transformed Gibbs energy of reaction for MLTGY4pp
   ∆rG' for R_MLTGY4pp <-> ∆rG' forward coupling for R_MLTGY4pp  (cytosol)

3700. forward use variable for PLIPA2G161pp
   1000 flux forward coupling for R_PLIPA2G161pp -> 1000 ∆rG' forward coupling for R_PLIPA2G161pp  (cytosol)

3701. transformed Gibbs energy of reaction for PLIPA2G161pp
   ∆rG' for R_PLIPA2G161pp <-> ∆rG' forward coupling for R_PLIPA2G161pp  (cytosol)

3702. forward use variable for LPLIPAL1A120pp
   1000 flux forward coupling for R_LPLIPAL1A120pp -> 1000 ∆rG' forward coupling for R_LPLIPAL1A120pp  (cytosol)

3703. transformed Gibbs energy of reaction for LPLIPAL1A120pp
   ∆rG' for R_LPLIPAL1A120pp <-> ∆rG' forward coupling for R_LPLIPAL1A120pp  (cytosol)

3704. forward use variable for LPLIPAL1A140pp
   1000 flux forward coupling for R_LPLIPAL1A140pp -> 1000 ∆rG' forward coupling for R_LPLIPAL1A140pp  (cytosol)

3705. transformed Gibbs energy of reaction for LPLIPAL1A140pp
   ∆rG' for R_LPLIPAL1A140pp <-> ∆rG' forward coupling for R_LPLIPAL1A140pp  (cytosol)

3706. forward use variable for PE181abcpp
   1000 flux forward coupling for R_PE181abcpp -> 1000 ∆rG' forward coupling for R_PE181abcpp  (cytosol)

3707. transformed Gibbs energy of reaction for PE181abcpp
   ∆rG' for R_PE181abcpp <-> ∆rG' forward coupling for R_PE181abcpp  (cytosol)

3708. forward use variable for 12DGR161tipp
   1000 flux forward coupling for R_12DGR161tipp -> 1000 ∆rG' forward coupling for R_12DGR161tipp  (cytosol)

3709. transformed Gibbs energy of reaction for 12DGR161tipp
   ∆rG' for R_12DGR161tipp <-> ∆rG' forward coupling for R_12DGR161tipp  (cytosol)

3710. forward use variable for 12DGR181tipp
   1000 flux forward coupling for R_12DGR181tipp -> 1000 ∆rG' forward coupling for R_12DGR181tipp  (cytosol)

3711. transformed Gibbs energy of reaction for 12DGR181tipp
   ∆rG' for R_12DGR181tipp <-> ∆rG' forward coupling for R_12DGR181tipp  (cytosol)

3712. forward use variable for NTP11
   1000 flux forward coupling for R_NTP11 -> 1000 ∆rG' forward coupling for R_NTP11  (cytosol)

3713. transformed Gibbs energy of reaction for NTP11
   ∆rG' for R_NTP11 <-> ∆rG' forward coupling for R_NTP11  (cytosol)

3714. forward use variable for LPLIPAL1A181pp
   1000 flux forward coupling for R_LPLIPAL1A181pp -> 1000 ∆rG' forward coupling for R_LPLIPAL1A181pp  (cytosol)

3715. transformed Gibbs energy of reaction for LPLIPAL1A181pp
   ∆rG' for R_LPLIPAL1A181pp <-> ∆rG' forward coupling for R_LPLIPAL1A181pp  (cytosol)

3716. forward use variable for LPLIPAL1E120pp
   1000 flux forward coupling for R_LPLIPAL1E120pp -> 1000 ∆rG' forward coupling for R_LPLIPAL1E120pp  (cytosol)

3717. transformed Gibbs energy of reaction for LPLIPAL1E120pp
   ∆rG' for R_LPLIPAL1E120pp <-> ∆rG' forward coupling for R_LPLIPAL1E120pp  (cytosol)

3718. forward use variable for PGSA120
   1000 flux forward coupling for R_PGSA120 -> 1000 ∆rG' forward coupling for R_PGSA120  (cytosol)

3719. transformed Gibbs energy of reaction for PGSA120
   ∆rG' for R_PGSA120 <-> ∆rG' forward coupling for R_PGSA120  (cytosol)

3720. forward use variable for CDAPPA120
   1000 flux forward coupling for R_CDAPPA120 -> 1000 ∆rG' forward coupling for R_CDAPPA120  (cytosol)

3721. transformed Gibbs energy of reaction for CDAPPA120
   ∆rG' for R_CDAPPA120 <-> ∆rG' forward coupling for R_CDAPPA120  (cytosol)

3722. reverse use variable for GTHRDtex
   1000 flux reverse coupling for R_GTHRDtex -> 1000 ∆rG' reverse coupling for R_GTHRDtex + simultaneous use for R_GTHRDtex  (cytosol)

3723. transformed Gibbs energy of reaction for GTHRDtex
   ∆rG' for R_GTHRDtex + ∆rG' reverse coupling for R_GTHRDtex <-> ∆rG' forward coupling for R_GTHRDtex  (cytosol)

3724. forward use variable for GTHRDtex
   1000 flux forward coupling for R_GTHRDtex -> 1000 ∆rG' forward coupling for R_GTHRDtex + simultaneous use for R_GTHRDtex  (cytosol)

3725. forward use variable for GTHRDabc2pp
   1000 flux forward coupling for R_GTHRDabc2pp -> 1000 ∆rG' forward coupling for R_GTHRDabc2pp  (cytosol)

3726. transformed Gibbs energy of reaction for GTHRDabc2pp
   ∆rG' for R_GTHRDabc2pp <-> ∆rG' forward coupling for R_GTHRDabc2pp  (cytosol)

3727. forward use variable for OMMBLHX3
   1000 flux forward coupling for R_OMMBLHX3 -> 1000 ∆rG' forward coupling for R_OMMBLHX3  (cytosol)

3728. transformed Gibbs energy of reaction for OMMBLHX3
   ∆rG' for R_OMMBLHX3 <-> ∆rG' forward coupling for R_OMMBLHX3  (cytosol)

3729. forward use variable for PSSA120
   1000 flux forward coupling for R_PSSA120 -> 1000 ∆rG' forward coupling for R_PSSA120  (cytosol)

3730. transformed Gibbs energy of reaction for PSSA120
   ∆rG' for R_PSSA120 <-> ∆rG' forward coupling for R_PSSA120  (cytosol)

3731. forward use variable for UM4PL
   1000 flux forward coupling for R_UM4PL -> 1000 ∆rG' forward coupling for R_UM4PL  (cytosol)

3732. transformed Gibbs energy of reaction for UM4PL
   ∆rG' for R_UM4PL <-> ∆rG' forward coupling for R_UM4PL  (cytosol)

3733. forward use variable for 2MAHMP
   1000 flux forward coupling for R_2MAHMP -> 1000 ∆rG' forward coupling for R_2MAHMP  (cytosol)

3734. transformed Gibbs energy of reaction for 2MAHMP
   ∆rG' for R_2MAHMP <-> ∆rG' forward coupling for R_2MAHMP  (cytosol)

3735. forward use variable for 23DAPPAt2pp
   1000 flux forward coupling for R_23DAPPAt2pp -> 1000 ∆rG' forward coupling for R_23DAPPAt2pp  (cytosol)

3736. transformed Gibbs energy of reaction for 23DAPPAt2pp
   ∆rG' for R_23DAPPAt2pp <-> ∆rG' forward coupling for R_23DAPPAt2pp  (cytosol)

3737. forward use variable for NADHPO
   1000 flux forward coupling for R_NADHPO -> 1000 ∆rG' forward coupling for R_NADHPO  (cytosol)

3738. transformed Gibbs energy of reaction for NADHPO
   ∆rG' for R_NADHPO <-> ∆rG' forward coupling for R_NADHPO  (cytosol)

3739. reverse use variable for ACOAD7f
   1000 flux reverse coupling for R_ACOAD7f -> 1000 ∆rG' reverse coupling for R_ACOAD7f + simultaneous use for R_ACOAD7f  (cytosol)

3740. transformed Gibbs energy of reaction for ACOAD7f
   ∆rG' for R_ACOAD7f + ∆rG' reverse coupling for R_ACOAD7f <-> ∆rG' forward coupling for R_ACOAD7f  (cytosol)

3741. forward use variable for ACOAD7f
   1000 flux forward coupling for R_ACOAD7f -> 1000 ∆rG' forward coupling for R_ACOAD7f + simultaneous use for R_ACOAD7f  (cytosol)

3742. reverse use variable for ACOAD8f
   1000 flux reverse coupling for R_ACOAD8f -> 1000 ∆rG' reverse coupling for R_ACOAD8f + simultaneous use for R_ACOAD8f  (cytosol)

3743. transformed Gibbs energy of reaction for ACOAD8f
   ∆rG' for R_ACOAD8f + ∆rG' reverse coupling for R_ACOAD8f <-> ∆rG' forward coupling for R_ACOAD8f  (cytosol)

3744. forward use variable for ACOAD8f
   1000 flux forward coupling for R_ACOAD8f -> 1000 ∆rG' forward coupling for R_ACOAD8f + simultaneous use for R_ACOAD8f  (cytosol)

3745. forward use variable for PLIPA1A120pp
   1000 flux forward coupling for R_PLIPA1A120pp -> 1000 ∆rG' forward coupling for R_PLIPA1A120pp  (cytosol)

3746. transformed Gibbs energy of reaction for PLIPA1A120pp
   ∆rG' for R_PLIPA1A120pp <-> ∆rG' forward coupling for R_PLIPA1A120pp  (cytosol)

3747. reverse use variable for ACOAD5f
   1000 flux reverse coupling for R_ACOAD5f -> 1000 ∆rG' reverse coupling for R_ACOAD5f + simultaneous use for R_ACOAD5f  (cytosol)